Pentose phosphate pathway in Firmicutes bacterium CAG:124 (metagenomic species pangenome msp_0205)
Subsystem of Gut microbiome atlas model msp_0205, a genome-scale metabolic model of Firmicutes bacterium CAG:124 (metagenomic species pangenome msp_0205). It holds 16 reactions.
The model file names no subsystems; reactions are grouped by the subsystem or pathway that their identifiers have in BiGG, VMH, KEGG or MetaCyc, so a group may be only a fragment of its pathway.

- ATP + D-Ribose → ADP + ribose-5-phosphate in the cytosol. ATP:D-ribose 5-phosphotransferase (EC 2.7.1.15), no gene assigned.
- ATP + ribose-5-phosphate → AMP + PRPP in the cytosol. ATP:D-ribose-5-phosphate pyrophosphotransferase (EC 2.7.6.1), no gene assigned.
- ribose-5-phosphate ⇌ D-Ribulose5-phosphate in the cytosol. D-Ribose-5-phosphate ketol-isomerase (EC 5.3.1.6), no gene assigned.
- NADP + 6-Phospho-D-gluconate ⇌ NADPH + CO2 + D-Ribulose5-phosphate in the cytosol. 6-Phospho-D-gluconate:NADP+ 2-oxidoreductase (decarboxylating) (EC 1.1.1.44), no gene assigned.
- D-Ribulose5-phosphate ⇌ D-Xylulose5-phosphate in the cytosol. D-Ribulose-5-phosphate 3-epimerase (EC 5.1.3.1), no gene assigned.
- Ribose 1-phosphate ⇌ ribose-5-phosphate in the cytosol. D-Ribose 1,5-phosphomutase (EC 5.4.2.2, 5.4.2.7), no gene assigned.
- ATP + 2-keto-3-deoxygluconate → ADP + 2-Keto-3-deoxy-6-phosphogluconate in the cytosol. ATP:2-dehydro-3-deoxy-D-gluconate 6-phosphotransferase (EC 2.7.1.45), no gene assigned.
- 2-Keto-3-deoxy-6-phosphogluconate ⇌ Pyruvate + Glyceraldehyde3-phosphate in the cytosol. 2-dehydro-3-deoxy-D-gluconate-6-phosphate (EC 4.1.2.14), no gene assigned.
- deoxyribose-5-phosphate ⇌ Acetaldehyde + Glyceraldehyde3-phosphate in the cytosol. 2-Deoxy-D-ribose-5-phosphate acetaldehyde-lyase (EC 4.1.2.4), no gene assigned.
- Glyceraldehyde3-phosphate + Sedoheptulose7-phosphate → ribose-5-phosphate + D-Xylulose5-phosphate in the cytosol. Sedoheptulose-7-phosphate:D-glyceraldehyde-3-phosphate (EC 2.2.1.1), no gene assigned.
- ATP + GLCN → ADP + 6-Phospho-D-gluconate in the cytosol. ATP:D-Gluconate 6-phosphotransferase (EC 2.7.1.12), no gene assigned.
- H2O + 6-phospho-D-glucono-1-5-lactone → H+ + 6-Phospho-D-gluconate in the cytosol. 6-Phospho-D-glucono-1,5-lactone lactonohydrolase (EC 3.1.1.31), no gene assigned.
- deoxyribose-1-phosphate ⇌ deoxyribose-5-phosphate in the cytosol. 2-Deoxy-D-ribose 1-phosphate 1,5-phosphomutase (EC 5.4.2.7), no gene assigned.
- ADP + deoxyribose-5-phosphate ⇌ ATP + Thyminose in the cytosol. Deoxyribokinase (EC 2.7.1.15), no gene assigned.
- H2O + D-Glyceraldehyde + Oxidizedferredoxin ⇌ H+ + Glycerate + Reducedferredoxin in the cytosol. glyceraldehyde ferredoxin oxidoreductase (EC 1.2.7.5), no gene assigned.
- ATP + Glycerate → ADP + 2-Phospho-D-glycerate in the cytosol. glycerate kinase (EC 2.7.1.31), no gene assigned.